# Sulfur metabolism - Variovorax sp. EBFNA2
KEGG pathway vae00920
Organism: Variovorax sp. EBFNA2 (Prokaryotes > Bacteria > Betaproteobacteria > Variovorax)
Projected from a reference pathway through KEGG orthologs, so not all of it need apply to this organism.
Only part of this genome's gene assignments is listed here.
Class: Metabolism > Energy metabolism

[Dimethylsulfoniopropionate (DMSP) degradation, demethylation pathway, DMSP => methanethiol (module M00990, partly present)]
(1) S,S-Dimethyl-beta-propiothetin => 3-(Methylthio)propanoate. Reaction R10333.
(2) 3-(Methylthio)propanoate => 3-(Methylthio)propanoyl-CoA. ATP + 3-(Methylthio)propanoate + CoA <=> AMP + Diphosphate + 3-(Methylthio)propanoyl-CoA (R10820, EC 6.2.1.44). Catalysed by 3-(methylthio)propionyl---CoA ligase: RZE79_20085, RZE79_30910.
(3) 3-(Methylthio)propanoyl-CoA => 3-(Methylthio)acryloyl-CoA. 3-(Methylthio)propanoyl-CoA + Acceptor <=> 3-(Methylthio)acryloyl-CoA + Reduced acceptor (R11130, EC 1.3.99.41). Catalysed by 3-(methylsulfanyl)propanoyl-CoA dehydrogenase: RZE79_03605, RZE79_11590, RZE79_31765.
(4) 3-(Methylthio)acryloyl-CoA => Methanethiol + Acetaldehyde. Reaction R10936.

[Further reactions]
Sulfate <=> Adenylyl sulfate. ATP + Sulfate <=> Diphosphate + Adenylyl sulfate (R00529, EC 2.7.7.4). Catalysed by sulfate adenylyltransferase subunit 2: cysD (RZE79_16590).
3'-Phosphoadenylyl sulfate => Sulfite. Thioredoxin + 3'-Phosphoadenylyl sulfate <=> Thioredoxin disulfide + Sulfite + Adenosine 3',5'-bisphosphate (R02021, EC 1.8.4.8). Catalysed by phosphoadenosine phosphosulfate reductase: RZE79_16585.
L-Serine => O-Acetyl-L-serine. L-Serine + Acetyl-CoA <=> O-Acetyl-L-serine + CoA (R00586, EC 2.3.1.30). Catalysed by serine O-acetyltransferase: epsC (RZE79_16335), cysE (RZE79_20960).
Thiosulfate => Sulfate. Thiosulfate + 5 H2O + 8 Ferricytochrome c <=> 2 Sulfate + 8 Ferrocytochrome c + 10 H+ (R10151). Catalysed by L-cysteine S-thiosulfotransferase: soxA (RZE79_28670); L-cysteine S-thiosulfotransferase: soxX (RZE79_28665); S-sulfosulfanyl-L-cysteine sulfohydrolase: soxB (RZE79_28660); sulfane dehydrogenase subunit SoxC: soxC (RZE79_28690); sulfur-oxidizing protein SoxY: soxY (RZE79_28680); sulfur-oxidizing protein SoxZ: soxZ (RZE79_28675).
L-Homoserine => O-Succinyl-L-homoserine. Succinyl-CoA + L-Homoserine <=> CoA + O-Succinyl-L-homoserine (R01777, EC 2.3.1.46). Catalysed by homoserine O-acetyltransferase/O-succinyltransferase: RZE79_00775.

[Other genes on the map]
cysT (RZE79_16245): sulfate/thiosulfate transport system permease protein [K02046]
RZE79_16250: sulfate ABC transporter substrate-binding protein [K02048]
RZE79_16385: sulfonate ABC transporter substrate-binding protein [K15553]
RZE79_17340: ABC transporter substrate-binding protein [K15553]
RZE79_16400: sulfate ABC transporter substrate-binding protein [K23163]

[Modules complete in this genome]
Cysteine biosynthesis, serine => cysteine (M00021)
Sulfur oxidation, SOX system, thiosulfate => sulfate (M00595)
